Starch and sucrose metabolism in Bifidobacterium thermophilum RBL67
Subsystem of AGORA 1.03 Bifidobacterium thermophilum RBL67, a genome-scale metabolic model of Bifidobacterium thermophilum RBL67. It holds 25 reactions and 11 genes.

1. Alpha-Amylase, Extracellular (Strch1 -> Strch2) (AMY1e)
   8 H2O + starch, structure 1 (1,6-{7[1,4-Glc], 4[1,4-Glc]}) => 8 D-glucose + starch, structure 2 (1,6-{2[1,4-Glc], [1,4-Glc]})  (extracellular space)

2. Oligo-1, 6-Glucosidase (Strch2 ->Strch3), Extracellular (O16G2e)
   H2O + starch, structure 2 (1,6-{2[1,4-Glc], [1,4-Glc]}) => D-glucose + Maltose  (extracellular space)

3. Alpha-Amylase, Extracellular (Glygn2 -> Glygn4) (AMY2e)
   glycogen, structure 2 (glycogenin-1,6-{7[1,4-Glc], 4[1,4-Glc]}) + 8 H2O => 8 D-glucose + glycogen, structure 4 (glycogenin-1,6-{2[1,4-Glc], [1,4-Glc]})  (extracellular space)

4. Oligo-1, 6-Glucosidase (Glygn4 -> Glygn5), Extracellular (O16G1e)
   glycogen, structure 4 (glycogenin-1,6-{2[1,4-Glc], [1,4-Glc]}) + H2O => D-glucose + glycogen, structure 5 (glycogenin-2[1,4-Glc])  (extracellular space)

5. Glucoamylase, Extracellular (Glygn5 -> Malt) (GAMYe)
   glycogen, structure 5 (glycogenin-2[1,4-Glc]) + H2O => Tyr-194 of apo-glycogenin protein (primer for glycogen synthesis) + Maltose  (extracellular space)

6. Amylopectin hydrolysis (AMYLOPECTe)
   Amylopectin, 900 repeat units + 299 H2O => 300 maltotriose  (extracellular space)

7. amylose hydrolysis by alpha-1,4-amylase (AMYLe)
   amylose (n=300 repeat units, alpha-1,4-glc) + 199 H2O => 100 D-glucose + 100 Maltose  (extracellular space)

8. 1,4-beta-D-Glucan glucohydrolase, reversible (BGLAr)
   cellobiose + H2O <=> 2 beta D-glucose  (cytosol)
   Genes: g.31452.CDS.98

9. Maltodextrin glucosidase (dextrin) (DEXTRINASE)
   Dextrin + 5 H2O => 6 D-glucose  (cytosol)
   Genes: g.31452.CDS.1820

10. beta-fructofuranosidase (FFSD), EC 3.2.1.26
   H2O + Sucrose 6-phosphate => D-Fructose + D-Glucose 6-phosphate  (cytosol)
   Genes: g.31452.CDS.503 or g.31452.CDS.1472

11. glycogen phosphorylase (GLCP)
   Glycogen + phosphate => D-Glucose 1-phosphate  (cytosol)
   Genes: g.31452.CDS.415

12. Isomaltose 6-alpha-D-glucanohydrolase (ISOMALT)
   H2O + Isomaltose, Brachiose => 2 D-glucose  (cytosol)
   Genes: g.31452.CDS.1820

13. maltose-6-phosphate hydrolase (MALT6PH)
   H2O + Maltose 6-phosphate => D-Glucose 6-phosphate + D-glucose  (cytosol)

14. maltose trehalose isomerase (MTI), EC 5.4.99.16
   Trehalose <=> Maltose  (cytosol)
   Genes: g.31452.CDS.1353

15. Amylomaltase (maltotriose) (AMALT1), EC 2.4.1.25
   Maltose + maltotriose => D-glucose + Maltotetraose  (cytosol)
   Genes: g.31452.CDS.1543 or g.31452.CDS.1378

16. Amylomaltase (maltotetraose) (AMALT2), EC 2.4.1.25
   Maltose + Maltotetraose => D-glucose + maltopentaose  (cytosol)
   Genes: g.31452.CDS.1543 or g.31452.CDS.1378

17. Amylomaltase (maltopentaose) (AMALT3), EC 2.4.1.25
   Maltose + maltopentaose => D-glucose + Maltohexaose  (cytosol)
   Genes: g.31452.CDS.1543 or g.31452.CDS.1378

18. Amylomaltase (maltohexaose) (AMALT4), EC 2.4.1.25
   Maltose + Maltohexaose => D-glucose + maltoheptaose  (cytosol)
   Genes: g.31452.CDS.1543 or g.31452.CDS.1378

19. Maltodextrin glucosidase (maltoheptaose) (MLTG5), EC 3.2.1.20
   H2O + maltoheptaose => D-glucose + Maltohexaose  (cytosol)
   Genes: g.31452.CDS.1820

20. Maltodextrin glucosidase (maltohexaose) (MLTG4), EC 3.2.1.20
   H2O + Maltohexaose => D-glucose + maltopentaose  (cytosol)
   Genes: g.31452.CDS.1820

21. Maltodextrin glucosidase (maltopentaose) (MLTG3), EC 3.2.1.20, 3.2.1.74
   H2O + maltopentaose => D-glucose + Maltotetraose  (cytosol)
   Genes: g.31452.CDS.1820

22. Maltodextrin glucosidase (maltotetraose) (MLTG2)
   H2O + Maltotetraose => D-glucose + maltotriose  (cytosol)
   Genes: g.31452.CDS.1820

23. Maltodextrin Glucosidase (Maltotriose) (MLTG1), EC 3.2.1.20
   H2O + maltotriose => D-glucose + Maltose  (cytosol)
   Genes: g.31452.CDS.1820

24. Alpha-Glucosidase (MALT), EC 3.2.1.20
   H2O + Maltose => 2 D-glucose  (cytosol)
   Genes: g.31452.CDS.1820 or g.31452.CDS.668 or (g.31452.CDS.1418 or g.31452.CDS.1428)

25. pullulane hydrolysis by alpha-1,6 pullulanase and alpha-amylase (PULLe)
   399 H2O + pullulan (n=1200 repeat units, alpha-1,4 and alph-1,6 bounds) => 400 maltotriose  (extracellular space)

Genes: g.31452.CDS.1543, g.31452.CDS.1378, g.31452.CDS.98, g.31452.CDS.1820, g.31452.CDS.503, g.31452.CDS.1472, g.31452.CDS.415, g.31452.CDS.668, g.31452.CDS.1418, g.31452.CDS.1428, g.31452.CDS.1353